B_wexlerae (DriesClose/Validation-PaRMMoSaHN): L-cysteine biosynthesis I
Organism: an organism or community that the file does not name
6 reactions and 5 genes.

1. acetyl-CoA:L-serine O-acetyltransferase (rxn00423_c0), EC 2.3.1.30
   Acetyl-CoA + L-Serine → CoA + O-Acetyl-L-serine  (cytosol)
   Genes: KMAKEL_03220

2. O3-acetyl-L-serine:hydrogen-sulfide 2-amino-2-carboxyethyltransferase (rxn00649_c0), EC 2.5.1.47
   O-Acetyl-L-serine + H2S → Acetate + L-Cysteine  (cytosol)
   Genes: KMAKEL_12665

3. O3-Acetyl-L-serine acetate-lyase (adding hydrogen sulfide) (rxn02246_c0), EC 2.5.1.47
   O-Acetyl-L-serine + H2S2O3 ⇌ H+ + Acetate + S-sulfocysteine  (cytosol)
   Genes: KMAKEL_12665

4. cysteine synthase (Selenide) (rxn09886_c0), EC 2.5.1.47
   O-Acetyl-L-serine + Selenide ⇌ H+ + Acetate + L-Selenocysteine  (cytosol)
   Genes: KMAKEL_12665

5. O3-Acetyl-L-serine acetate-lyase (adding hydrogen sulfide) (rxn02571_c0), EC 2.5.1.47
   O-Acetyl-L-serine + Selenide → H+ + Acetate + Selenocysteine  (cytosol)
   Genes: KMAKEL_12665

6. O3-acetyl-L-serine:thiosulfate 2-amino-2-carboxyethyltransferase (reducing, L-cysteine-forming) (rxn05733_c0), EC 2.5.1.49
   O-Acetyl-L-serine + H2S2O3 + trdrd → H+ + Acetate + L-Cysteine + Sulfite + trdox  (cytosol)
   Genes: KMAKEL_01360 or KMAKEL_02960 or KMAKEL_12665 or KMAKEL_12675

Genes: KMAKEL_03220, KMAKEL_12665, KMAKEL_01360, KMAKEL_02960, KMAKEL_12675